metacyc:all-trans-farnesol biosynthesis in Pseudomonas putida KT2440
Subsystem of Pseudomonas putida KT2440 merged with RP_model_1_4 (brsynth/rptools), a genome-scale metabolic model of Pseudomonas putida KT2440. It holds 3 reactions and 2 genes.

- dimethylallyl diphosphate <-> isopentenyl diphosphate in the cytoplasm. R4D22A370 (EC 5.3.3.2), encoded by Q88QC9_PSEPK.
- (2E)-geranyl diphosphate + isopentenyl diphosphate -> diphosphate + (2E,6E)-farnesyl diphosphate in the cytoplasm. R4E5FD3D5 (EC 2.5.1.10), encoded by Q88QG6_PSEPK.
- dimethylallyl diphosphate + isopentenyl diphosphate -> (2E)-geranyl diphosphate + diphosphate in the cytoplasm. RBCEFD4FC (EC 2.5.1.1), encoded by Q88QG6_PSEPK.

Genes: Q88QC9_PSEPK, Q88QG6_PSEPK